Biosynthesis of cofactors - Thermus parvatiensis
KEGG pathway tpar01240
Organism: Thermus parvatiensis (Prokaryotes > Bacteria > Deinococcota > Thermus)
The steps and any description are KEGG's general ones. This genome's genes are matched to them by orthology.
Class: Pathway map

Pyrimidine ribonucleotide biosynthesis, UMP => UDP/UTP,CDP/CTP (module M00052, complete in this genome)
(1) UMP <=> UDP. ATP + UMP <=> ADP + UDP (R00158, EC 2.7.4.22). Catalysed by uridylate kinase: pyrH (AV541_06425).
(2) UDP <=> UTP. ATP + UDP <=> ADP + UTP (R00156, EC 2.7.4.6). Catalysed by nucleoside-diphosphate kinase: AV541_10030.
(3) UTP => CTP. ATP + UTP + Ammonia <=> ADP + Orthophosphate + CTP (R00571, EC 6.3.4.2). Catalysed by CTP synthase: pyrG (AV541_03460). Alternatively: ATP + UTP + L-Glutamine + H2O <=> ADP + Orthophosphate + CTP + L-Glutamate (R00573, EC 6.3.4.2). Catalysed by CTP synthase: pyrG.
(4) CTP <=> CDP. ATP + CDP <=> ADP + CTP (R00570, EC 2.7.4.6). Catalysed by nucleoside-diphosphate kinase: AV541_10030.

Coenzyme A biosynthesis, pantothenate => CoA (module M00120, complete in this genome)
(1) Pantothenate => D-4'-Phosphopantothenate. ATP + Pantothenate <=> ADP + D-4'-Phosphopantothenate (R03018, EC 2.7.1.33). Catalysed by type III pantothenate kinase: AV541_03870.
(2) D-4'-Phosphopantothenate => (R)-4'-Phosphopantothenoyl-L-cysteine. CTP + D-4'-Phosphopantothenate + L-Cysteine <=> CMP + Diphosphate + (R)-4'-Phosphopantothenoyl-L-cysteine (R04231, EC 6.3.2.5). Catalysed by phosphopantothenoylcysteine decarboxylase / phosphopantothenate---cysteine ligase: AV541_02960.
(3) (R)-4'-Phosphopantothenoyl-L-cysteine => Pantetheine 4'-phosphate. (R)-4'-Phosphopantothenoyl-L-cysteine <=> Pantetheine 4'-phosphate + CO2 (R03269, EC 4.1.1.36). Catalysed by phosphopantothenoylcysteine decarboxylase / phosphopantothenate---cysteine ligase: AV541_02960.
(4) Pantetheine 4'-phosphate => Dephospho-CoA. ATP + Pantetheine 4'-phosphate <=> Diphosphate + Dephospho-CoA (R03035, EC 2.7.7.3). Catalysed by pantetheine-phosphate adenylyltransferase: AV541_06140.
(5) Dephospho-CoA => CoA. ATP + Dephospho-CoA <=> ADP + CoA (R00130, EC 2.7.1.24). Catalysed by dephospho-CoA kinase: AV541_06160.

Cobalamin biosynthesis, anaerobic, uroporphyrinogen III => sirohydrochlorin => cobyrinate a,c-diamide (module M00924, partly present)
(1) Uroporphyrinogen III => Precorrin 2. 2 S-Adenosyl-L-methionine + Uroporphyrinogen III <=> 2 S-Adenosyl-L-homocysteine + Precorrin 2 (R03194, EC 2.1.1.107). Catalysed by uroporphyrin-III C-methyltransferase: AV541_07320, AV541_10620.
(2) Precorrin 2 => Sirohydrochlorin. Precorrin 2 + NAD+ <=> Sirohydrochlorin + NADH + H+ (R03947, EC 1.3.1.76). Catalysed by precorrin-2 dehydrogenase: AV541_07305.
(3) Sirohydrochlorin => Cobalt-sirohydrochlorin. Reaction R05807. No gene is listed for this step.
(4) Cobalt-sirohydrochlorin => Cobalt-factor III. Cobalt-sirohydrochlorin + S-Adenosyl-L-methionine <=> Cobalt-factor III + S-Adenosyl-L-homocysteine (R05808, EC 2.1.1.151). Catalysed by precorrin-2/cobalt-factor-2 C20-methyltransferase: AV541_10590.
(5) Cobalt-factor III => Cobalt-precorrin 4. S-Adenosyl-L-methionine + Cobalt-factor III + Reduced acceptor <=> S-Adenosyl-L-homocysteine + Cobalt-precorrin 4 + Acceptor (R11580, EC 2.1.1.272). Catalysed by precorrin-3B C17-methyltransferase / cobalt-factor III methyltransferase: AV541_10600.
(6) Cobalt-precorrin 4 => Cobalt-precorrin 5A. Reaction R05810. No gene is listed for this step.
(7) Cobalt-precorrin 5A => Cobalt-precorrin 5B. Cobalt-precorrin 5A + H2O <=> Cobalt-precorrin 5B + Acetaldehyde (R07772, EC 3.7.1.12). Catalysed by cobalt-precorrin 5A hydrolase: AV541_10605.
(8) Cobalt-precorrin 5B => Cobalt-precorrin 6. Cobalt-precorrin 5B + S-Adenosyl-L-methionine <=> Cobalt-precorrin 6 + S-Adenosyl-L-homocysteine (R07773, EC 2.1.1.195). Catalysed by cobalt-precorrin-5B (C1)-methyltransferase: AV541_10575.
(9) Cobalt-precorrin 6 => Cobalt-dihydro-precorrin 6. Reaction R05812. No gene is listed for this step.
(10) Cobalt-dihydro-precorrin 6 => Cobalt-precorrin 7. Cobalt-dihydro-precorrin 6 + S-Adenosyl-L-methionine <=> Cobalt-precorrin 7 + S-Adenosyl-L-homocysteine + CO2 (R07774, EC 2.1.1.196). Catalysed by precorrin-6B C5,15-methyltransferase / cobalt-precorrin-6B C5,C15-methyltransferase: AV541_10585.
(11) Cobalt-precorrin 7 => Cobalt-precorrin 8. Cobalt-precorrin 7 + S-Adenosyl-L-methionine <=> Cobalt-precorrin 8 + S-Adenosyl-L-homocysteine (R07775, EC 2.1.1.289). Catalysed by precorrin-6B C5,15-methyltransferase / cobalt-precorrin-6B C5,C15-methyltransferase: AV541_10585.
(12) Cobalt-precorrin 8 <=> Cobyrinate (R05814, EC 5.4.99.60). Catalysed by precorrin-8X/cobalt-precorrin-8 methylmutase: AV541_10580.
(13) Cobyrinate => Cob(II)yrinate a,c diamide. Reaction R05815. No gene is listed for this step.

Heme biosynthesis, bacteria, glutamyl-tRNA => coproporphyrin III => heme (module M00926, partly present)
(1) L-Glutamyl-tRNA(Glu) => (S)-4-Amino-5-oxopentanoate. L-Glutamyl-tRNA(Glu) + NADPH + H+ <=> (S)-4-Amino-5-oxopentanoate + tRNA(Glu) + NADP+ (R04109, EC 1.2.1.70). Catalysed by glutamyl-tRNA reductase: AV541_03215.
(2) (S)-4-Amino-5-oxopentanoate => 5-Aminolevulinate. 5-Aminolevulinate <=> (S)-4-Amino-5-oxopentanoate (R02272, EC 5.4.3.8). Catalysed by glutamate-1-semialdehyde 2,1-aminomutase: AV541_06120.
(3) 5-Aminolevulinate => Porphobilinogen. 2 5-Aminolevulinate <=> Porphobilinogen + 2 H2O (R00036, EC 4.2.1.24). Catalysed by porphobilinogen synthase: AV541_02780.
(4) Porphobilinogen => Hydroxymethylbilane. Reaction R00084. No gene is listed for this step.
(5) Hydroxymethylbilane => Uroporphyrinogen III. Hydroxymethylbilane <=> Uroporphyrinogen III + H2O (R03165, EC 4.2.1.75). Catalysed by uroporphyrinogen-III synthase: AV541_03210, AV541_07300.
(6) Uroporphyrinogen III => Coproporphyrinogen III. Uroporphyrinogen III <=> Coproporphyrinogen III + 4 CO2 (R03197, EC 4.1.1.37). Catalysed by uroporphyrinogen decarboxylase: AV541_07670.
(7) Coproporphyrinogen III => Coproporphyrin III. Reaction R04178. No gene is listed for this step.
(8) Coproporphyrin III => Fe-coproporphyrin III. Fe-coproporphyrin III + 2 H+ <=> Coproporphyrin III + Fe2+ (R11329, EC 4.99.1.9). Catalysed by protoporphyrin/coproporphyrin ferrochelatase: AV541_07675.
(9) Fe-coproporphyrin III => Heme. Fe-coproporphyrin III + 2 Hydrogen peroxide <=> Heme + 2 CO2 + 4 H2O (R11522, EC 1.3.98.5). Catalysed by hydrogen peroxide-dependent heme synthase: AV541_02185.

Riboflavin biosynthesis, plants and bacteria, GTP => riboflavin/FMN/FAD (module M00125, partly present)
(1) GTP => 2,5-Diamino-6-(5-phospho-D-ribosylamino)pyrimidin-4(3H)-one. GTP + 4 H2O <=> Formate + 2,5-Diamino-6-(5-phospho-D-ribosylamino)pyrimidin-4(3H)-one + 2 Orthophosphate (R00425, EC 3.5.4.25). Catalysed by 3,4-dihydroxy 2-butanone 4-phosphate synthase / GTP cyclohydrolase II: AV541_05455.
(2) 2,5-Diamino-6-(5-phospho-D-ribosylamino)pyrimidin-4(3H)-one => 5-Amino-6-(5'-phosphoribosylamino)uracil. 2,5-Diamino-6-(5-phospho-D-ribosylamino)pyrimidin-4(3H)-one + H2O <=> 5-Amino-6-(5'-phosphoribosylamino)uracil + Ammonia (R03459, EC 3.5.4.26). Catalysed by diaminohydroxyphosphoribosylaminopyrimidine deaminase / 5-amino-6-(5-phosphoribosylamino)uracil reductase: AV541_05445.
(3) 5-Amino-6-(5'-phosphoribosylamino)uracil => 5-Amino-6-(5'-phospho-D-ribitylamino)uracil. 5-Amino-6-(5'-phospho-D-ribitylamino)uracil + NADP+ <=> 5-Amino-6-(5'-phosphoribosylamino)uracil + NADPH + H+ (R03458, EC 1.1.1.193). Catalysed by diaminohydroxyphosphoribosylaminopyrimidine deaminase / 5-amino-6-(5-phosphoribosylamino)uracil reductase: AV541_05445.
(4) 5-Amino-6-(5'-phospho-D-ribitylamino)uracil => 5-Amino-6-(1-D-ribitylamino)uracil. Reaction R07280. No gene is listed for this step.
(5) New starting compound: D-Ribulose 5-phosphate => L-3,4-Dihydroxybutan-2-one 4-phosphate. D-Ribulose 5-phosphate <=> L-3,4-Dihydroxybutan-2-one 4-phosphate + Formate (R07281, EC 4.1.99.12). Catalysed by 3,4-dihydroxy 2-butanone 4-phosphate synthase / GTP cyclohydrolase II: AV541_05455.
(6) 5-Amino-6-(1-D-ribitylamino)uracil + L-3,4-Dihydroxybutan-2-one 4-phosphate => 6,7-Dimethyl-8-(D-ribityl)lumazine. 5-Amino-6-(1-D-ribitylamino)uracil + L-3,4-Dihydroxybutan-2-one 4-phosphate <=> 6,7-Dimethyl-8-(D-ribityl)lumazine + 2 H2O + Orthophosphate (R04457, EC 2.5.1.78). Catalysed by 6,7-dimethyl-8-ribityllumazine synthase: ribH (AV541_00665).
(7) 6,7-Dimethyl-8-(D-ribityl)lumazine => Riboflavin. 2 6,7-Dimethyl-8-(D-ribityl)lumazine <=> Riboflavin + 5-Amino-6-(1-D-ribitylamino)uracil (R00066, EC 2.5.1.9). Catalysed by riboflavin synthase: AV541_05450.
(8) Riboflavin => FMN. Reaction R00549. No gene is listed for this step.
(9) FMN => FAD. Reaction R00161. No gene is listed for this step.

De novo pyrimidine biosynthesis, glutamine (+ PRPP) => UMP (module M00051, partly present)
(1) L-Glutamine => Carbamoyl phosphate. Reaction R00575. No gene is listed for this step.
(2) Carbamoyl phosphate => N-Carbamoyl-L-aspartate. Carbamoyl phosphate + L-Aspartate <=> Orthophosphate + N-Carbamoyl-L-aspartate (R01397, EC 2.1.3.2). Catalysed by aspartate carbamoyltransferase catalytic subunit: AV541_06835.
(3) N-Carbamoyl-L-aspartate => (S)-Dihydroorotate. (S)-Dihydroorotate + H2O <=> N-Carbamoyl-L-aspartate (R01993, EC 3.5.2.3). Catalysed by dihydroorotase: AV541_06845.
(4) (S)-Dihydroorotate => Orotate. (S)-Dihydroorotate + Quinone <=> Orotate + Hydroquinone (R01868, EC 1.3.5.2). Catalysed by dihydroorotate dehydrogenase: AV541_06855.
(5) Orotate + 5-Phospho-alpha-D-ribose 1-diphosphate => Orotidine 5'-phosphate. Orotidine 5'-phosphate + Diphosphate <=> Orotate + 5-Phospho-alpha-D-ribose 1-diphosphate (R01870, EC 2.4.2.10). Catalysed by orotate phosphoribosyltransferase: AV541_02055.
(6) Orotidine 5'-phosphate => UMP. Orotidine 5'-phosphate <=> UMP + CO2 (R00965, EC 4.1.1.23). Catalysed by orotidine-5'-phosphate decarboxylase: AV541_02050.

Pantothenate biosynthesis, valine/L-aspartate => pantothenate (module M00119, partly present)
(1) L-Valine <=> 3-Methyl-2-oxobutanoic acid. L-Valine + 2-Oxoglutarate <=> 3-Methyl-2-oxobutanoic acid + L-Glutamate (R01214, EC 2.6.1.42). Catalysed by branched-chain amino acid aminotransferase: AV541_09710.
(2) 3-Methyl-2-oxobutanoic acid => 2-Dehydropantoate. 5,10-Methylenetetrahydrofolate + 3-Methyl-2-oxobutanoic acid + H2O <=> Tetrahydrofolate + 2-Dehydropantoate (R01226, EC 2.1.2.11). Catalysed by 3-methyl-2-oxobutanoate hydroxymethyltransferase: AV541_08665.
(3) 2-Dehydropantoate => (R)-Pantoate. Reaction R02472. No gene is listed for this step.
(4) New starting compound: L-Aspartate => beta-Alanine. L-Aspartate <=> beta-Alanine + CO2 (R00489, EC 4.1.1.11). Catalysed by aspartate 1-decarboxylase: AV541_07625.
(5) (R)-Pantoate + beta-Alanine => Pantothenate. ATP + (R)-Pantoate + beta-Alanine <=> AMP + Diphosphate + Pantothenate (R02473, EC 6.3.2.1). Catalysed by pantoate--beta-alanine ligase: AV541_01875.

Adenine ribonucleotide biosynthesis, IMP => ADP,ATP (module M00049, partly present)
(1) IMP => N6-(1,2-Dicarboxyethyl)-AMP. GTP + IMP + L-Aspartate <=> GDP + Orthophosphate + N6-(1,2-Dicarboxyethyl)-AMP (R01135, EC 6.3.4.4). Catalysed by adenylosuccinate synthase: AV541_10205.
(2) N6-(1,2-Dicarboxyethyl)-AMP => AMP. Reaction R01083. No gene is listed for this step.
(3) AMP => ADP. ATP + AMP <=> 2 ADP (R00127, EC 2.7.4.3). Catalysed by adenylate kinase: AV541_02410.
(4) ADP => ATP. ATP + NDP <=> ADP + Nucleoside triphosphate (R00331, EC 2.7.4.6). Catalysed by nucleoside-diphosphate kinase: AV541_10030.

NAD biosynthesis, aspartate => quinolinate => NAD (module M00115, partly present)
(1) L-Aspartate => Iminoaspartate. L-Aspartate + Oxygen <=> Iminoaspartate + Hydrogen peroxide (R00481, EC 1.4.3.16). Catalysed by L-aspartate oxidase: AV541_05760.
(2) Iminoaspartate => Quinolinate. Quinolinate + 2 H2O + Orthophosphate <=> Iminoaspartate + Glycerone phosphate (R04292, EC 2.5.1.72). Catalysed by quinolinate synthase: AV541_05755.
(3) Quinolinate => Nicotinate D-ribonucleotide. Reaction R03348. No gene is listed for this step.
(4) Nicotinate D-ribonucleotide => Deamino-NAD+. ATP + Nicotinate D-ribonucleotide <=> Diphosphate + Deamino-NAD+ (R03005, EC 2.7.7.18). Catalysed by nicotinate-nucleotide adenylyltransferase: AV541_01850.
(5) Deamino-NAD+ => NAD+. Reaction R00189 or R00257. No gene is listed for this step.

Molybdenum cofactor biosynthesis, GTP => molybdenum cofactor (module M00880, partly present)
(1) GTP => (8S)-3',8-Cyclo-7,8-dihydroguanosine 5'-triphosphate. GTP + S-Adenosyl-L-methionine + Reduced acceptor <=> (8S)-3',8-Cyclo-7,8-dihydroguanosine 5'-triphosphate + 5'-Deoxyadenosine + L-Methionine + Acceptor (R09394, EC 4.1.99.22). Catalysed by GTP 3',8-cyclase: AV541_08855.
(2) (8S)-3',8-Cyclo-7,8-dihydroguanosine 5'-triphosphate => Precursor Z. (8S)-3',8-Cyclo-7,8-dihydroguanosine 5'-triphosphate + H2O <=> Precursor Z + Diphosphate (R11372, EC 4.6.1.17). Catalysed by cyclic pyranopterin monophosphate synthase: AV541_01770.
(3) Precursor Z => Molybdopterin. Precursor Z + 2 Thiocarboxy-[sulfur-carrier protein] <=> Molybdopterin + 2 Sulfur-carrier protein (R09395, EC 2.8.1.12). Catalysed by MoaE-MoaD fusion protein: AV541_09100.
(4) Molybdopterin => Adenylated molybdopterin. Reaction R09726. No gene is listed for this step.
(5) Adenylated molybdopterin => Molybdoenzyme molybdenum cofactor. Reaction R09735. No gene is listed for this step.

Menaquinone biosynthesis, futalosine pathway (module M00930, partly present)
(1) Chorismate => 3-[(1-Carboxyvinyl)oxy]benzoate. Reaction R10666. No gene is listed for this step.
(2) 3-[(1-Carboxyvinyl)oxy]benzoate => 6-Amino-6-deoxyfutalosine. S-Adenosyl-L-methionine + 3-[(1-Carboxyvinyl)oxy]benzoate + H2O <=> 6-Amino-6-deoxyfutalosine + L-Methionine + HCO3- (R10667, EC 2.5.1.120). Catalysed by aminodeoxyfutalosine synthase: AV541_06710.
(3) 6-Amino-6-deoxyfutalosine => Futalosine. Reaction R10695. No gene is listed for this step.
(4) Futalosine => Dehypoxanthine futalosine. Futalosine + H2O <=> Dehypoxanthine futalosine + Hypoxanthine (R08587, EC 3.2.2.26). Catalysed by futalosine hydrolase: AV541_07910.
(5) Dehypoxanthine futalosine => Cyclic dehypoxanthine futalosine. Reaction R08588. No gene is listed for this step.
(6) Cyclic dehypoxanthine futalosine => 1,4-Dihydroxy-6-naphthoate. Cyclic dehypoxanthine futalosine <=> 1,4-Dihydroxy-6-naphthoate + Glycerone (R08589, EC 4.1.99.29). Catalysed by 5,8-dihydroxy-2-naphthoate synthase: AV541_02920.

Lipoic acid biosynthesis, plants and bacteria, octanoyl-ACP => dihydrolipoyl-E2/H (module M00881, partly present)
(1) Octanoyl-[acp] => [Lipoyl-carrier protein E2]-N6-octanoyl-L-lysine. Octanoyl-[acp] + Lipoyl-carrier protein E2 <=> [Lipoyl-carrier protein E2]-N6-octanoyl-L-lysine + Acyl-carrier protein (R12427, EC 2.3.1.181). Catalysed by lipoyl(octanoyl) transferase: AV541_00110.
(2) [Lipoyl-carrier protein E2]-N6-octanoyl-L-lysine => Enzyme N6-(dihydrolipoyl)lysine. Reaction R12423. No gene is listed for this step.
(3) From the substrate of step 1: Octanoyl-[acp] => [Glycine cleavage system H]-N6-octanoyl-L-lysine. Octanoyl-[acp] + Glycine cleavage system H <=> [Glycine cleavage system H]-N6-octanoyl-L-lysine + Acyl-carrier protein (R12428, EC 2.3.1.181). Catalysed by lipoyl(octanoyl) transferase: AV541_00110.
(4) [Glycine cleavage system H]-N6-octanoyl-L-lysine => Dihydrolipoylprotein. Reaction R12424. No gene is listed for this step.

Further reactions
- (1R,6R)-6-Hydroxy-2-succinylcyclohexa-2,4-diene-1-carboxylate => 2-Succinylbenzoate. 2-Succinylbenzoate + H2O <=> (1R,6R)-6-Hydroxy-2-succinylcyclohexa-2,4-diene-1-carboxylate (R04031, EC 4.2.1.113). Catalysed by o-succinylbenzoate synthase: AV541_06355.
- 1,4-Dihydroxy-2-naphthoyl-CoA => 1,4-Dihydroxy-2-naphthoate. 1,4-Dihydroxy-2-naphthoyl-CoA + H2O <=> 1,4-Dihydroxy-2-naphthoate + CoA (R07262, EC 3.1.2.28). Catalysed by 1,4-dihydroxy-2-naphthoyl-CoA hydrolase: AV541_03040.
- Precorrin 2 => Precorrin 3A. S-Adenosyl-L-methionine + Precorrin 2 <=> S-Adenosyl-L-homocysteine + Precorrin 3A + H+ (R03948, EC 2.1.1.130). Catalysed by precorrin-2/cobalt-factor-2 C20-methyltransferase: AV541_10590.
- Precorrin 3B => Precorrin 4. S-Adenosyl-L-methionine + Precorrin 3B <=> S-Adenosyl-L-homocysteine + Precorrin 4 (R05180, EC 2.1.1.131). Catalysed by precorrin-3B C17-methyltransferase / cobalt-factor III methyltransferase: AV541_10600.
- Precorrin 6Y => Precorrin 8X. 2 S-Adenosyl-L-methionine + Precorrin 6Y <=> 2 S-Adenosyl-L-homocysteine + Precorrin 8X + CO2 (R05149, EC 2.1.1.132). Catalysed by precorrin-6B C5,15-methyltransferase / cobalt-precorrin-6B C5,C15-methyltransferase: AV541_10585.
- Precorrin 8X <=> Hydrogenobyrinate (R05177, EC 5.4.99.61). Catalysed by precorrin-8X/cobalt-precorrin-8 methylmutase: AV541_10580.
- Protoporphyrin => Heme. Protoporphyrin + Fe2+ <=> Heme + 2 H+ (R00310, EC 4.98.1.1). Catalysed by protoporphyrin/coproporphyrin ferrochelatase: AV541_07675.
- 3-Ketoglutaryl-[acp] methyl ester => 3-Hydroxyglutaryl-[acp] methyl ester. 3-Ketoglutaryl-[acp] methyl ester + NADPH + H+ <=> 3-Hydroxyglutaryl-[acp] methyl ester + NADP+ (R10116, EC 1.1.1.100). Catalysed by 3-oxoacyl-[acyl-carrier protein] reductase: AV541_06970, AV541_08410, AV541_08625.
- 3-Hydroxyglutaryl-[acp] methyl ester => Enoylglutaryl-[acp] methyl ester. 3-Hydroxyglutaryl-[acp] methyl ester <=> Enoylglutaryl-[acp] methyl ester + H2O (R10117, EC 4.2.1.59). Catalysed by 3-hydroxyacyl-[acyl-carrier-protein] dehydratase: AV541_01645.
- 3-Ketopimeloyl-[acp] methyl ester => 3-Hydroxypimeloyl-[acp] methyl ester. 3-Ketopimeloyl-[acp] methyl ester + NADPH + H+ <=> 3-Hydroxypimeloyl-[acp] methyl ester + NADP+ (R10120, EC 1.1.1.100). Catalysed by 3-oxoacyl-[acyl-carrier protein] reductase: AV541_06970, AV541_08410, AV541_08625.
- 3-Hydroxypimeloyl-[acp] methyl ester => Enoylpimeloyl-[acp] methyl ester. 3-Hydroxypimeloyl-[acp] methyl ester <=> Enoylpimeloyl-[acp] methyl ester + H2O (R10121, EC 4.2.1.59). Catalysed by 3-hydroxyacyl-[acyl-carrier-protein] dehydratase: AV541_01645.
- 4-Amino-2-methyl-5-(phosphooxymethyl)pyrimidine => 4-Amino-5-hydroxymethyl-2-methylpyrimidine diphosphate. ATP + 4-Amino-2-methyl-5-(phosphooxymethyl)pyrimidine <=> ADP + 4-Amino-5-hydroxymethyl-2-methylpyrimidine diphosphate (R04509, EC 2.7.4.7). Catalysed by hydroxymethylpyrimidine/phosphomethylpyrimidine kinase: AV541_07255.
- 4-Amino-5-hydroxymethyl-2-methylpyrimidine diphosphate + 2-(2-Carboxy-4-methylthiazol-5-yl)ethyl phosphate => Thiamin monophosphate. 4-Amino-5-hydroxymethyl-2-methylpyrimidine diphosphate + 2-(2-Carboxy-4-methylthiazol-5-yl)ethyl phosphate <=> Thiamin monophosphate + Diphosphate + CO2 (R10712, EC 2.5.1.3). Catalysed by thiamine-phosphate pyrophosphorylase: AV541_07285.
- Demethylmenaquinol => Menaquinol. Demethylmenaquinol + S-Adenosyl-L-methionine <=> Menaquinol + S-Adenosyl-L-homocysteine (R09736, EC 2.1.1.163). Catalysed by demethylmenaquinone methyltransferase / 2-methoxy-6-polyprenyl-1,4-benzoquinol methylase: AV541_01470.
- 4-Hydroxybenzoate + all-trans-Polyprenyl diphosphate => 4-Hydroxy-3-polyprenylbenzoate. all-trans-Polyprenyl diphosphate + 4-Hydroxybenzoate <=> 4-Hydroxy-3-polyprenylbenzoate + Diphosphate (R05000, EC 2.5.1.39). Catalysed by 4-hydroxybenzoate polyprenyltransferase: AV541_07630.
- 4-Hydroxy-3-polyprenylbenzoate => 2-Polyprenylphenol. 2-Polyprenylphenol + CO2 <=> 4-Hydroxy-3-polyprenylbenzoate (R04985, EC 4.1.1.98). Catalysed by 4-hydroxy-3-polyprenylbenzoate decarboxylase: AV541_08815; flavin prenyltransferase: AV541_01210.
- 2-Methoxy-6-all-trans-polyprenyl-1,4-benzoquinol => 5-Methoxy-2-methyl-3-(all-trans-polyprenyl)benzene-1,4-diol. S-Adenosyl-L-methionine + 2-Methoxy-6-all-trans-polyprenyl-1,4-benzoquinol <=> S-Adenosyl-L-homocysteine + 5-Methoxy-2-methyl-3-(all-trans-polyprenyl)benzene-1,4-diol (R09737, EC 2.1.1.201). Catalysed by demethylmenaquinone methyltransferase / 2-methoxy-6-polyprenyl-1,4-benzoquinol methylase: AV541_01470.
- Cob(II)yrinate a,c diamide => Adenosyl cobyrinate a,c diamide. 2 ATP + 2 Cob(II)yrinate a,c diamide + [Reduced NADPH---hemoprotein reductase] <=> 2 Triphosphate + 2 Adenosyl cobyrinate a,c diamide + [Oxidized NADPH---hemoprotein reductase] (R12184, EC 2.5.1.17). Catalysed by cob(I)alamin adenosyltransferase: AV541_01155; cob(I)alamin adenosyltransferase: AV541_10540.
- Adenosyl cobyrinate hexaamide => Adenosyl cobinamide. ATP + Adenosyl cobyrinate hexaamide + (R)-1-Aminopropan-2-ol <=> ADP + Orthophosphate + Adenosyl cobinamide (R07302, EC 6.3.1.10). Catalysed by adenosylcobinamide-phosphate synthase: AV541_10630.
- Adenosyl cobyrinate hexaamide => Adenosyl cobinamide phosphate. Adenosyl cobyrinate hexaamide + D-1-Aminopropan-2-ol O-phosphate + ATP <=> Adenosyl cobinamide phosphate + ADP + Orthophosphate (R06529, EC 6.3.1.10). Catalysed by adenosylcobinamide-phosphate synthase: AV541_10630.
- Glycine => Iminoglycine. Glycine + Oxygen <=> Iminoglycine + Hydrogen peroxide (R07463, EC 1.4.3.19). Catalysed by glycine oxidase: AV541_07270.
- 7,8-Dihydroneopterin => 6-(Hydroxymethyl)-7,8-dihydropterin. 7,8-Dihydroneopterin <=> Glycolaldehyde + 6-(Hydroxymethyl)-7,8-dihydropterin (R03504, EC 4.1.2.25). Catalysed by 7,8-dihydroneopterin aldolase/epimerase/oxygenase: AV541_10040.
- 6-(Hydroxymethyl)-7,8-dihydropterin => Dihydropteroate. 6-(Hydroxymethyl)-7,8-dihydropterin + 4-Aminobenzoate <=> Dihydropteroate + H2O (R03066, EC 2.5.1.15). Catalysed by dihydropteroate synthase: AV541_10045.
- 6-Hydroxymethyl-7,8-dihydropterin diphosphate => Dihydropteroate. 6-Hydroxymethyl-7,8-dihydropterin diphosphate + 4-Aminobenzoate <=> Diphosphate + Dihydropteroate (R03067, EC 2.5.1.15). Catalysed by dihydropteroate synthase: AV541_10045.
- Dihydropteroate => Dihydrofolate. ATP + Dihydropteroate + L-Glutamate <=> ADP + Orthophosphate + Dihydrofolate (R02237, EC 6.3.2.12, 6.3.2.17). Catalysed by dihydrofolate synthase / folylpolyglutamate synthase: AV541_04050.
- Thiamin monophosphate => Thiamine. Thiamin monophosphate + H2O <=> Thiamine + Orthophosphate (R02135, EC 3.1.3.1). Catalysed by alkaline phosphatase: AV541_10660.
- Thiamine => Thiamin diphosphate. ATP + Thiamine <=> AMP + Thiamin diphosphate (R00619, EC 2.7.6.2). Catalysed by thiamine pyrophosphokinase: AV541_03665.
- Dethiobiotin => Biotin. Dethiobiotin + Sulfur donor + 2 S-Adenosyl-L-methionine + 2 e- + 2 H+ <=> Biotin + 2 L-Methionine + 2 5'-Deoxyadenosine (R01078, EC 2.8.1.6). Catalysed by biotin synthase: AV541_07620.
- (2R)-O-Phospho-3-sulfolactate => (2R)-3-Sulfolactate. (2R)-O-Phospho-3-sulfolactate + H2O <=> (2R)-3-Sulfolactate + Orthophosphate (R05789, EC 3.1.3.71). Catalysed by 2-phosphosulfolactate phosphatase: AV541_03600.
- 5,10-Methylenetetrahydrofolate <=> 5,10-Methenyltetrahydrofolate. 5,10-Methylenetetrahydrofolate + NADP+ <=> 5,10-Methenyltetrahydrofolate + NADPH (R01220, EC 1.5.1.5). Catalysed by methylenetetrahydrofolate dehydrogenase (NADP+) / methenyltetrahydrofolate cyclohydrolase: AV541_05165.
- 5,10-Methenyltetrahydrofolate <=> 10-Formyltetrahydrofolate. 5,10-Methenyltetrahydrofolate + H2O <=> 10-Formyltetrahydrofolate + H+ (R01655, EC 3.5.4.9). Catalysed by methylenetetrahydrofolate dehydrogenase (NADP+) / methenyltetrahydrofolate cyclohydrolase: AV541_05165.
- D-Ribose 5-phosphate + D-Glyceraldehyde 3-phosphate + L-Glutamine => Pyridoxal phosphate. D-Ribose 5-phosphate + D-Glyceraldehyde 3-phosphate + L-Glutamine <=> Pyridoxal phosphate + L-Glutamate + 3 H2O + Orthophosphate (R10089, EC 4.3.3.6). Catalysed by pyridoxal 5'-phosphate synthase pdxS subunit: AV541_07180; pyridoxal 5'-phosphate synthase pdxT subunit: AV541_07165.
- (R)-2-Hydroxybutane-1,2,4-tricarboxylate <=> Homoisocitrate (R09720, EC 4.2.1.114). Catalysed by methanogen homoaconitase large subunit: AV541_01240; methanogen homoaconitase small subunit: AV541_01245.
- (R)-(Homo)2-citrate <=> (-)-threo-Iso(homo)2-citrate (R10391, EC 4.2.1.114). Catalysed by methanogen homoaconitase large subunit: AV541_01240; methanogen homoaconitase small subunit: AV541_01245.
- (R)-(Homo)3-citrate <=> (-)-threo-Iso(homo)3-citrate (R10394, EC 4.2.1.114). Catalysed by methanogen homoaconitase large subunit: AV541_01240; methanogen homoaconitase small subunit: AV541_01245.
- 7,8-Dihydroneopterin 3'-triphosphate => 7,8-Dihydroneopterin. 7,8-Dihydroneopterin 3'-triphosphate + 3 H2O <=> 7,8-Dihydroneopterin + 3 Orthophosphate (R04620, EC 3.1.3.1). Catalysed by alkaline phosphatase: AV541_10660.
- Heme => Heme O. Heme + H2O + trans,trans-Farnesyl diphosphate <=> Heme O + Diphosphate (R07411, EC 2.5.1.141). Catalysed by heme o synthase: AV541_00500.
- GTP => 7,8-Dihydroneopterin 3'-triphosphate. GTP + H2O <=> 7,8-Dihydroneopterin 3'-triphosphate + Formate (R00424, EC 3.5.4.16). Catalysed by GTP cyclohydrolase IA: AV541_01395.
- 4-Methyl-5-(2-phosphooxyethyl)thiazole + 4-Amino-5-hydroxymethyl-2-methylpyrimidine diphosphate => Thiamin monophosphate. 4-Amino-5-hydroxymethyl-2-methylpyrimidine diphosphate + 4-Methyl-5-(2-phosphooxyethyl)thiazole <=> Diphosphate + Thiamin monophosphate (R03223, EC 2.5.1.3). Catalysed by thiamine-phosphate pyrophosphorylase: AV541_07285.
- Tetrahydrofolate <=> THF-L-glutamate. ATP + Tetrahydrofolate + L-Glutamate <=> ADP + Orthophosphate + THF-L-glutamate (R00942, EC 6.3.2.17). Catalysed by dihydrofolate synthase / folylpolyglutamate synthase: AV541_04050.
- 4-Amino-5-hydroxymethyl-2-methylpyrimidine => 4-Amino-2-methyl-5-(phosphooxymethyl)pyrimidine. ATP + 4-Amino-5-hydroxymethyl-2-methylpyrimidine <=> ADP + 4-Amino-2-methyl-5-(phosphooxymethyl)pyrimidine (R03471, EC 2.7.1.49). Catalysed by hydroxymethylpyrimidine/phosphomethylpyrimidine kinase: AV541_07255.
- Enzyme N6-(dihydrolipoyl)lysine <=> Enzyme N6-(lipoyl)lysine. Enzyme N6-(dihydrolipoyl)lysine + NAD+ <=> Enzyme N6-(lipoyl)lysine + NADH + H+ (R07618, EC 1.8.1.4). Catalysed by dihydrolipoyl dehydrogenase: AV541_00050, AV541_00390.
- L-Methionine => S-Adenosyl-L-methionine. Orthophosphate + Diphosphate + S-Adenosyl-L-methionine <=> ATP + L-Methionine + H2O (R00177, EC 2.5.1.6). Catalysed by S-adenosylmethionine synthetase: AV541_02545.
- Cob(I)alamin => Cobamide coenzyme. ATP + Cob(I)alamin <=> Triphosphate + Cobamide coenzyme (R01492, EC 2.5.1.17). Catalysed by cob(I)alamin adenosyltransferase: AV541_01155; cob(I)alamin adenosyltransferase: AV541_10540.
- L-Cysteine => [Enzyme]-S-sulfanylcysteine. [Enzyme]-cysteine + L-Cysteine <=> [Enzyme]-S-sulfanylcysteine + L-Alanine (R07460, EC 2.8.1.7). Catalysed by cysteine desulfurase: AV541_08435.
- Reduced FMN => Dimethylbenzimidazole. Reduced FMN + Oxygen <=> Dimethylbenzimidazole + D-Erythrose 4-phosphate + H2O (R09083, EC 1.13.11.79). Catalysed by 5,6-dimethylbenzimidazole synthase: AV541_10625.
- THF-polyglutamate <=> THF-polyglutamate. ATP + THF-polyglutamate(n) + L-Glutamate <=> ADP + Orthophosphate + THF-polyglutamate(n+1) (R04241, EC 6.3.2.17). Catalysed by dihydrofolate synthase / folylpolyglutamate synthase: AV541_04050.

Other genes on the map
- AV541_02015: 7,8-dihydro-6-hydroxymethylpterin-pyrophosphokinase [K00950; EC 2.7.6.3]

Modules complete in this genome
- Pyrimidine ribonucleotide biosynthesis, UMP => UDP/UTP,CDP/CTP (M00052)
- Coenzyme A biosynthesis, pantothenate => CoA (M00120)
- Pyridoxal phosphate biosynthesis, R5P + glyceraldehyde-3P + glutamine => pyridoxal-P (M00916)
